Gut microbiome atlas model msp_1808: Nitrotoluene degradation
Organism: Prevotella veroralis (metagenomic species pangenome msp_1808)
3 reactions.
The model file names no subsystems; reactions are grouped by the subsystem or pathway that their identifiers have in BiGG, VMH, KEGG or MetaCyc, so a group may be only a fragment of its pathway.

- 2 NADPH + 2 H+ + Trinitrotoluene -> H2O + 2 NADP + 4-Hydroxylamino-2,6-dinitrotoluene in the cytosol. rxn07804 (EC 1.-.-.-), no gene assigned.
- 2 NADH + 2 H+ + Trinitrotoluene -> H2O + 2 NAD + 4-Hydroxylamino-2,6-dinitrotoluene in the cytosol. rxn07807 (EC 1.-.-.-), no gene assigned.
- 2 NADH + 2 H+ + Trinitrotoluene <-> H2O + 2 NAD + 2-Hydroxylamino-4,6-dinitrotoluene in the cytosol. rxn07832 (EC 1.-.-.-), no gene assigned.